Terpenoid backbone biosynthesis in Acetobacter aceti
Subsystem of Acetobacter_aceti_SEED_model (sandialabs/RetSynth), a genome-scale metabolic model of Acetobacter aceti. It holds 4 reactions.
The model file names no subsystems; reactions are grouped by the subsystem or pathway that their identifiers have in BiGG, VMH, KEGG or MetaCyc, so a group may be only a fragment of its pathway.

1. Hexaprenyl-pyrophosphate-synthase, EC 2.5.1.83
   all-trans-Hexaprenyl diphosphate + 3 PPi => 3 Isopentenyldiphosphate + Farnesyldiphosphate  (cytosol_0)
   Genes: unknown gene

2. Geranyl-diphosphate:isopentenyl-diphosphate geranyltrans-transferase, EC 2.5.1.1
   PPi + Farnesyldiphosphate => Isopentenyldiphosphate + Geranyldiphosphate  (cytosol_0)
   Genes: unknown gene

3. Dimethylallyl-diphosphate:isopentenyl-diphosphate, EC 2.5.1.1
   PPi + Geranyldiphosphate => Isopentenyldiphosphate + DMAPP  (cytosol_0)
   Genes: unknown gene

4. Isopentenyl-diphosphate delta3-delta2-isomerase, EC 5.3.3.2
   DMAPP => Isopentenyldiphosphate  (cytosol_0)
   Genes: unknown gene